1108812.3 (emmamglass/ProbioticsAndWomensHealth): Carbon fixation pathways in prokaryotes
Organism: Mycobacterium longobardum
3 reactions and 5 genes.
The model file names no subsystems; reactions are grouped by the subsystem or pathway that their identifiers have in BiGG, VMH, KEGG or MetaCyc, so a group may be only a fragment of its pathway.
The model names genes by KEGG entries, such as mbd:MEBOL_000911. These are probably homologs, not this organism's own genes.

reaction | equation | compartment | EC | gene rule | PMID
Propanoyl-Coa:Nadp+ 2-Oxidoreductase, Nucleus | NADP + Propionyl-CoA ⇌ NADPH + H+ + Acrylyl-CoA | cytosol | 1.3.1.-, 1.3.1.84 | mbd:MEBOL_000911 or sur:STAUR_8160 | -
Succinyl-Coa:Malate Coa-Transferase | Succinyl-CoA + L-Malate ⇌ Malyl-CoA + Succinate | cytosol | 2.8.3.-, 2.8.3.22 | rrs:RoseRS_4175 or app:CAP2UW1_2506 | -
Mesaconyl-Coa C1,C4-Coa-Mutase | Mesaconyl-CoA ⇌ (E)-3-carboxybut-2-enoyl-CoA | cytosol | 2.8.3.-, 5.4.1.3 | mhib:MHIB_34980 | -

Genes: mbd:MEBOL_000911, sur:STAUR_8160, rrs:RoseRS_4175, app:CAP2UW1_2506, mhib:MHIB_34980